stearate biosynthesis III (fungi) in an organism or community that the file does not name
Subsystem of filtered-Reactions.tbl (DriesClose/Validation-PaRMMoSaHN), a genome-scale metabolic model of an organism or community that the file does not name. It holds 28 reactions and 7 genes.

- H+ + NADH + But-2-enoyl-[acyl-carrier protein] -> NAD + Butyryl-ACP in the cytosol. Butyryl-[acyl-carrier protein]:malonyl-CoA C-acyltransferase(decarboxylating, oxoacyl- and enoyl-reducing) (EC 1.3.1.9), encoded by MAHDIM_03195 or MAHDIM_04390. KEGG R04429; MetaNetX MNXR108883.
- H+ + Butyryl-ACP + Malonyl-acyl-carrierprotein- -> CO2 + 3-Oxohexanoyl-[acp] + ACP in the cytosol. butyryl-[acyl-carrier protein]:malonyl-[acyl-carrier-protein] C-acyltransferase (decarboxylating) (EC 2.3.1.180), encoded by MAHDIM_04390 or MAHDIM_04605 or MAHDIM_04625. KEGG R04952; MetaNetX MNXR109245.
- NADP + D-3-Hydroxyhexanoyl-[acp] <-> H+ + NADPH + 3-Oxohexanoyl-[acp] in the cytosol. (3R)-3-Hydroxyhexanoyl-[acyl-carrier-protein]:NADP+ oxidoreductase (EC 2.3.1.86), encoded by MAHDIM_04390. KEGG R04953; MetaNetX MNXR94952.
- Acetyl-CoA + ACP <-> CoA + Acetyl-ACP in the cytosol. acetyl-CoA:[acyl-carrier-protein] S-acetyltransferase (EC 2.3.1.180), encoded by MAHDIM_04390 or MAHDIM_04605. KEGG R01624; MetaNetX MNXR95376.
- H+ + Malonyl-acyl-carrierprotein- + Acetyl-ACP -> CO2 + Acetoacetyl-ACP + ACP in the cytosol. Acyl-[acyl-carrier-protein]:malonyl-[acyl-carrier-protein] C-acyltransferase (decarboxylating) (EC 2.3.1.180), encoded by MAHDIM_04390 or MAHDIM_04605 or MAHDIM_04625. KEGG R04355; MetaNetX MNXR100912.
- NADP + (R)-3-Hydroxybutanoyl-[acyl-carrier protein] <-> H+ + NADPH + Acetoacetyl-ACP in the cytosol. (3R)-3-Hydroxybutanoyl-[acyl-carrier protein]:NADP+ oxidoreductase (EC 2.3.1.86), encoded by MAHDIM_04390. KEGG R04533; MetaNetX MNXR94951.
- Malonyl-CoA + ACP -> CoA + Malonyl-acyl-carrierprotein- in the cytosol. Malonyl-CoA:[acyl-carrier-protein] S-malonyltransferase (EC 2.3.1.39), encoded by MAHDIM_04390 or MAHDIM_04615. KEGG R01626; MetaNetX MNXR101421.
- H+ + Octanoyl-ACP + Malonyl-acyl-carrierprotein- -> CO2 + 3-oxodecanoyl-acp + ACP in the cytosol. Octanoyl-[acyl-carrier protein]:malonyl-[acyl-carrier-protein] C-acyltransferase (decarboxylating) (EC 2.3.1.180), encoded by MAHDIM_04390 or MAHDIM_04605 or MAHDIM_04625. KEGG R04960; MetaNetX MNXR109251.
- H+ + NADPH + 3-oxodecanoyl-acp -> NADP + (R)-3-Hydroxydecanoyl-[acyl-carrier protein] in the cytosol. (3R)-3-Hydroxydecanoyl-[acyl-carrier-protein]:NADP+ oxidoreductase (EC 2.3.1.86), encoded by MAHDIM_04390. KEGG R04534; MetaNetX MNXR94941.
- (R)-3-Hydroxydecanoyl-[acyl-carrier protein] <-> H2O + (2E)-Decenoyl-[acp] in the cytosol. (3R)-3-Hydroxybutanoyl-[acyl-carrier-protein] hydro-lyase (EC 4.2.1.59, 4.2.1.58, 4.2.1.60, 4.2.1.61), encoded by MAHDIM_03190 or MAHDIM_04390 or MAHDIM_04635. KEGG R04535; MetaNetX MNXR94876.
- H+ + NADH + (2E)-Decenoyl-[acp] -> NAD + Decanoyl-ACP in the cytosol. Decanoyl-[acyl-carrier protein]:malonyl-CoA C-acyltransferase(decarboxylating, oxoacyl- and enoyl-reducing) (EC 1.3.1.9), encoded by MAHDIM_03195 or MAHDIM_04390. KEGG R04961; MetaNetX MNXR109252.
- H+ + Decanoyl-ACP + Malonyl-acyl-carrierprotein- -> CO2 + 3-oxododecanoyl-acp + ACP in the cytosol. Decanoyl-[acyl-carrier protein]:malonyl-[acyl-carrier-protein] C-acyltransferase (decarboxylating) (EC 2.3.1.180), encoded by MAHDIM_04390 or MAHDIM_04605 or MAHDIM_04625. KEGG R04963; MetaNetX MNXR109254.
- NADP + D-3-Hydroxydodecanoyl-[acp] <-> H+ + NADPH + 3-oxododecanoyl-acp in the cytosol. (3R)-3-Hydroxydodecanoyl-[acyl-carrier-protein]:NADP+ oxidoreductase (EC 2.3.1.86), encoded by MAHDIM_04390. KEGG R04964; MetaNetX MNXR94942.
- H+ + Myristoyl-ACP + Malonyl-acyl-carrierprotein- -> CO2 + 3-oxohexadecanoyl-acp + ACP in the cytosol. Tetradecanoyl-[acyl-carrier protein]:malonyl-[acyl-carrier-protein] C-acyltransferase (decarboxylating) (EC 2.3.1.180), encoded by MAHDIM_04390 or MAHDIM_04605 or MAHDIM_04625. KEGG R04968; MetaNetX MNXR109257.
- NADP + R-3-hydroxypalmitoyl-acyl-carrierprotein- <-> H+ + NADPH + 3-oxohexadecanoyl-acp in the cytosol. (3R)-3-Hydroxypalmitoyl-[acyl-carrier-protein]:NADP+ oxidoreductase (EC 2.3.1.86), encoded by MAHDIM_04390. KEGG R04543; MetaNetX MNXR94946.
- H+ + Dodecanoyl-ACP + Malonyl-acyl-carrierprotein- -> CO2 + 3-oxotetradecanoyl-acp + ACP in the cytosol. dodecanoyl-[acyl-carrier-protein]:malonyl-[acyl-carrier-protein] C-acyltransferase (decarboxylating) (EC 2.3.1.180), encoded by MAHDIM_04390 or MAHDIM_04605 or MAHDIM_04625. KEGG R04726; MetaNetX MNXR109082.
- NADP + HMA <-> H+ + NADPH + 3-oxotetradecanoyl-acp in the cytosol. (3R)-3-Hydroxytetradecanoyl-[acyl-carrier-protein]:NADP+ oxidoreductase (EC 2.3.1.86), encoded by MAHDIM_04390. KEGG R04566; MetaNetX MNXR94944.
- H+ + Hexanoyl-ACP + Malonyl-acyl-carrierprotein- -> CO2 + 3-oxooctanoyl-acp + ACP in the cytosol. hexanoyl-[acyl-carrier protein]:malonyl-[acyl-carrier-protein] C-acyltransferase (decarboxylating) (EC 2.3.1.180), encoded by MAHDIM_04390 or MAHDIM_04605 or MAHDIM_04625. KEGG R04957; MetaNetX MNXR109248.
- NADP + (R)-3-Hydroxyoctanoyl-[acyl-carrier protein] <-> H+ + NADPH + 3-oxooctanoyl-acp in the cytosol. (3R)-3-Hydroxyoctanoyl-[acyl-carrier-protein]:NADP+ oxidoreductase (EC 2.3.1.86), encoded by MAHDIM_04390. KEGG R04536; MetaNetX MNXR94953.
- H+ + NADH + (2E)-Dodecenoyl-[acp] -> NAD + Dodecanoyl-ACP in the cytosol. Dodecanoyl-[acyl-carrier protein]:malonyl-CoA C-acyltransferase(decarboxylating, oxoacyl- and enoyl-reducing) (EC 1.3.1.9), encoded by MAHDIM_03195 or MAHDIM_04390. KEGG R04724; MetaNetX MNXR109080.
- D-3-Hydroxyhexanoyl-[acp] <-> H2O + (2E)-Hexenoyl-[acp] in the cytosol. (3R)-3-Hydroxybutanoyl-[acyl-carrier-protein] hydro-lyase (EC 4.2.1.59, 4.2.1.58, 4.2.1.60, 4.2.1.61), encoded by MAHDIM_03190 or MAHDIM_04390 or MAHDIM_04635. KEGG R04954; MetaNetX MNXR94887.
- H+ + NADH + (2E)-Hexenoyl-[acp] -> NAD + Hexanoyl-ACP in the cytosol. Hexanoyl-[acyl-carrier protein]:malonyl-CoA C-acyltransferase(decarboxylating, oxoacyl- and enoyl-reducing) (EC 1.3.1.9), encoded by MAHDIM_03195 or MAHDIM_04390. KEGG R04955; MetaNetX MNXR109246.
- R-3-hydroxypalmitoyl-acyl-carrierprotein- <-> H2O + (2E)-Hexadecenoyl-[acp] in the cytosol. (3R)-3-Hydroxypalmitoyl-[acyl-carrier-protein] hydro-lyase (EC 4.2.1.59, 4.2.1.58, 4.2.1.60, 4.2.1.61), encoded by MAHDIM_03190 or MAHDIM_04390 or MAHDIM_04635. KEGG R04544; MetaNetX MNXR94881.
- H+ + NADH + (2E)-Hexadecenoyl-[acp] -> NAD + hexadecanoyl-acp in the cytosol. Hexadecanoyl-[acyl-carrier protein]:malonyl-CoA C-acyltransferase(decarboxylating, oxoacyl- and enoyl-reducing) (EC 1.3.1.9), encoded by MAHDIM_03195 or MAHDIM_04390. KEGG R04969; MetaNetX MNXR109258.
- (R)-3-Hydroxyoctanoyl-[acyl-carrier protein] -> H2O + (2E)-Octenoyl-[acp] in the cytosol. (3R)-3-Hydroxybutanoyl-[acyl-carrier-protein] hydro-lyase (EC 4.2.1.59, 4.2.1.58, 4.2.1.60, 4.2.1.61), encoded by MAHDIM_03190 or MAHDIM_04390 or MAHDIM_04635. KEGG R04537; MetaNetX MNXR94888.
- H+ + NADH + (2E)-Octenoyl-[acp] -> NAD + Octanoyl-ACP in the cytosol. Octanoyl-[acyl-carrier protein]:malonyl-CoA C-acyltransferase(decarboxylating, oxoacyl- and enoyl-reducing) (EC 1.3.1.9), encoded by MAHDIM_03195 or MAHDIM_04390. KEGG R04958; MetaNetX MNXR109249.
- HMA <-> H2O + (2E)-Tetradecenoyl-[acp] in the cytosol. (3R)-3-Hydroxypalmitoyl-[acyl-carrier-protein] hydro-lyase (EC 4.2.1.59, 4.2.1.58, 4.2.1.60, 4.2.1.61), encoded by MAHDIM_03190 or MAHDIM_04390 or MAHDIM_04635. KEGG R04568; MetaNetX MNXR94879.
- H+ + NADH + (2E)-Tetradecenoyl-[acp] -> NAD + Myristoyl-ACP in the cytosol. Tetradecanoyl-[acyl-carrier protein]:malonyl-CoA C-acyltransferase(decarboxylating, oxoacyl- and enoyl-reducing) (EC 1.3.1.9), encoded by MAHDIM_03195 or MAHDIM_04390. KEGG R04966; MetaNetX MNXR109255.